Urea cycle in Actinobacillus pleuropneumoniae serovar 12 str 1096
Subsystem of AGORA2 Actinobacillus pleuropneumoniae serovar 12 str 1096, a genome-scale metabolic model of Actinobacillus pleuropneumoniae serovar 12 str 1096, version 2.01. It holds 8 reactions and 8 genes.

1. N-acetylglutamate synthase (ACGS), EC 2.3.1.1
   Acetyl-CoA + L-glutamate -> N-acetyl-L-glutamate(2-) + CoA + H+  (cytosol)
   Genes: 754261.3.725_1.peg

2. Acetylornithine deacetylase, reversible (ACODAr), EC 3.5.1.14, 3.5.1.16
   N(2)-acetyl-L-ornithine + H2O <-> Acetate + Ornithine  (cytosol)
   Genes: 754261.3.277_8.peg

3. Glycine Amidinotransferase, Cytosolic (GLYAMDTRc), EC 2.1.4.1
   L-arginine + Glycine <-> guanidinoacetic acid + Ornithine  (cytosol)
   Genes: tal [WP_005595691.1] or APPSER12_RS00440

4. ornithine carbamoyltransferase (OCBT), EC 2.1.3.3
   Carbamoyl phosphate + Ornithine <-> L-citrulline + H+ + phosphate  (cytosol)
   Genes: 754261.3.1368_21.peg

5. Ornithine Decarboxylase (ORNDC), EC 4.1.1.17
   H+ + Ornithine -> CO2 + Putrescine  (cytosol)
   Genes: WP_005615907.1 or APPSER12_RS07760

6. Spermidine Synthase (SPMS), EC 2.5.1.16
   S-Adenosylmethioninamine + Putrescine -> 5-Methylthioadenosine + H+ + Spermidine  (cytosol)

7. N-acetyl-g-glutamyl-phosphate reductase (AGPR), EC 1.2.1.38
   2-acetamido-5-oxopentanoate + NADP+ + phosphate <-> N-acetyl-L-gamma-glutamyl phosphate(3-) + H+ + NADPH  (cytosol)
   Genes: 754261.3.276_5.peg

8. L-Glutamate 5-Semialdehyde Dehydratase (Spontaneous) (G5SADs)
   L-Glutamate 5-semialdehyde -> 1-Pyrroline-5-carboxylate + H2O + H+  (cytosol)